Lactobacillus rhamnosus strain Lrh44 (Tjmoutinho/Lactobacillus), a genome-scale metabolic model of Lacticaseibacillus rhamnosus: subsystems with one or two reactions
The model file names no subsystems; reactions are grouped by the subsystem or pathway that their identifiers have in BiGG, VMH, KEGG or MetaCyc, so a group may be only a fragment of its pathway.

Limonene and pinene degradation
- H2O + NAD + trans-2-Methyl-5-isopropylhexa-2,5-dienal <-> NADH + 2 H+ + trans-2-Methyl-5-isopropylhexa-2,5-dienoic acid in the cytosol. trans-2-Methyl-5-isopropylhexa-2,5-dienal dehydrogenase (EC 1.2.1.-), encoded by 47715_._173_._peg_._1493.
- H2O + NAD + cis-2-Methyl-5-isopropylhexa-2,5-dienal <-> NADH + 2 H+ + cis-2-Methyl-5-isopropylhexa-2,5-dienoic acid in the cytosol. cis-2-Methyl-5-isopropylhexa-2,5-dienal dehydrogenase (EC 1.2.1.-), encoded by 47715_._173_._peg_._1493.

S-adenosyl-L-methionine cycle I
- S-Ribosylhomocysteine -> Homocysteine + 4-5-dihydroxy-2-3-pentanedione in the cytosol. S-ribosylhomocysteine lyase (EC 4.4.1.21), encoded by 47715_._173_._peg_._1759.

superpathway of purines degradation in plants
- H2O + H+ + Guanosine <-> NH3 + Xanthosine in the cytosol. Guanosine aminohydrolase (EC 3.5.4.15), encoded by 47715_._173_._peg_._615.

glycerol-3-phosphate to cytochrome bo oxidase electron transfer
- Glycerol-3-phosphate + Ubiquinone-8 -> Glycerone-phosphate + Ubiquinol-8 in the cytosol. sn-glycerol 3-phosphate:ubiquinone-8 oxidoreductase (EC 1.1.5.3, 1.1.99.5), encoded by 47715_._173_._peg_._789.
- Glycerol-3-phosphate + 2-Demethylmenaquinone 8 -> Glycerone-phosphate + 2-Demethylmenaquinol 8 in the cytosol. anaerobic glycerol-3-phosphate dehydrogenase (EC 1.1.5.3, 1.1.99.5), encoded by 47715_._173_._peg_._789.

superpathway of (Kdo)2-lipid A biosynthesis
- D-Arabinose5-phosphate <-> D-Ribulose5-phosphate in the cytosol. D-arabinose-5-phosphate aldose-ketose-isomerase (EC 5.3.1.13), encoded by 47715_._173_._peg_._3177.

(aminomethyl)phosphonate degradation
- H2O + PPi -> 2 Phosphate + H+ in the cytosol. diphosphate phosphohydrolase (EC 3.6.1.1), encoded by 47715_._173_._peg_._2458.

beta-Alanine metabolism
- H2O + N-Acetyl-beta-alanine <-> Acetate + beta-Alanine in the cytosol. N-Acetyl-beta-alanine amidohydrolase (EC 3.5.1.21), encoded by 47715_._173_._peg_._124 or 47715_._173_._peg_._734.
- beta-Alanyl-CoA <-> NH3 + Acrylyl-CoA in the cytosol. beta-alanyl-CoA ammonia-lyase (acryloyl-CoA-forming) (EC 4.3.1.6), encoded by 47715_._173_._peg_._1009.

Phosphonate and phosphinate metabolism
- CTP + Ciliatine <-> PPi + H+ + CMPciliatine in the cytosol. CTP:ethanolamine-phosphate cytidylyltransferase (EC 2.7.7.14), encoded by 47715_._173_._peg_._1865.

2-deoxy-D-glucose 6-phosphate degradation
- NAD + 2-Deoxy-D-gluconate <-> NADH + H+ + 3-Dehydro-2-deoxy-D-gluconate in the cytosol. 2-deoxy-D-gluconate 3-dehydrogenase (EC 1.1.1.125), encoded by 47715_._173_._peg_._3178.

pyruvate fermentation to opines
- H2O + NAD + beta-Alanopine <-> NADH + Pyruvate + H+ + beta-Alanine in the cytosol. N-(D-1-carboxyethyl)-beta-alanine:NAD+ oxidoreductase (beta-alanine-forming) (EC 1.5.1.26), encoded by 47715_._173_._peg_._2319.

Fatty Acid Degradation
- 2 Acetyl-CoA <-> CoA + Acetoacetyl-CoA in the cytosol. Acetyl-CoA:acetyl-CoA C-acetyltransferase (EC 2.3.1.9), encoded by (47715_._173_._peg_._363 or 47715_._173_._peg_._364) or (47715_._173_._peg_._363 or 47715_._173_._peg_._364).
- NAD + 1-Alcohol <-> NADH + H+ + RCHO in the cytosol. primary_alcohol:NAD+ oxidoreductase (EC 1.1.1.1, 1.1.1.71), encoded by 47715_._173_._peg_._1766 or 47715_._173_._peg_._3144 or 47715_._173_._peg_._3217.

Steroid biosynthesis
- S-Adenosyl-L-methionine + Cycloartenol <-> S-Adenosyl-homocysteine + H+ + 24-Methylenecycloartanol in the cytosol. rxn07312 (EC 2.1.1.41), encoded by 47715_._173_._peg_._2320.
- S-Adenosyl-L-methionine + Zymosterol <-> S-Adenosyl-homocysteine + H+ + Fecosterol in the cytosol. S-Adenosyl-L-methionine:zymosterol C-methyltransferase (EC 2.1.1.41), encoded by 47715_._173_._peg_._2320.

fructan biosynthesis
- 2 Sucrose <-> D-Glucose + 1F-beta-D-Fructosylsucrose in the cytosol. sucrose:sucrose 1'-beta-D-fructosyltransferase (EC 2.4.1.99), encoded by 47715_._173_._peg_._2827 or 47715_._173_._peg_._481.

glycerol degradation I
- Glycerol [cytosol] <-> Glycerol [extracellular]. glycerol transport in/out via diffusion reversible, encoded by 47715_._173_._peg_._1210 or 47715_._173_._peg_._790.

citrate lyase activation
- ATP + Dephospho-CoA <-> Adenine + 2'-(5''-triphosphoribosyl)-3'-dephospho-CoA in the cytosol. ATP:3'-dephospho-CoA 5-triphosphoribosyltransferase (EC 2.4.2.52, 2.7.8.25), encoded by 47715_._173_._peg_._565.

Clavulanic acid biosynthesis
- L-Arginine + Glyceraldehyde3-phosphate <-> Phosphate + H+ + L-N2-(2-Carboxyethyl)arginine in the cytosol. rxn03762 (EC 2.5.1.66), encoded by 47715_._173_._peg_._519.

Aminobenzoate degradation
- H2O + Benzamide -> NH3 + Benzoate in the cytosol. Acylamide aminohydrolase (EC 3.5.1.4), encoded by 47715_._173_._peg_._225.

Synthesis and degradation of ketone bodies
- H2O + Acetyl-CoA + Acetoacetyl-CoA -> CoA + H+ + HMG-CoA in the cytosol. acetyl-CoA:acetoacetyl-CoA C-acetyltransferase (thioester-hydrolysing, carboxymethyl-forming) (EC 2.3.3.10, 4.1.3.5), encoded by 47715_._173_._peg_._2757.

Arachidonic acid metabolism
- 2 GSH + 15(S)-HPETE <-> H2O + Oxidized glutathione + 15(S)-HETE in the cytosol. Glutathione: 15-HPETE oxidoreductase (EC 1.11.1.9), encoded by 47715_._173_._peg_._990.
- 2 GSH + 5(S)-HPETE <-> H2O + Oxidized glutathione + 5-HETE in the cytosol. Glutathione: 5-HPETE oxidoreductase (EC 1.11.1.9), encoded by 47715_._173_._peg_._990.

Ether lipid metabolism
- CMP + 2 H+ + Plasmenylethanolamine <-> CDPethanolamine + 1-Alkenyl-2-acylglycerol in the cytosol. rxn07261 (EC 2.7.8.1), encoded by 47715_._173_._peg_._1220.
- CDPethanolamine + 1-Alkyl-2-acylglycerol <-> CMP + 2 H+ + 1-Alkyl-2-acylglycerophosphoethanolamine in the cytosol. CDPethanolamine:1-alkyl-2-acylglycerol ethanolaminephosphotransferase (EC 2.7.8.1), encoded by 47715_._173_._peg_._1220.

Lipoic acid metabolism
- ATP + Lipoate <-> PPi + Lipoyl-AMP in the cytosol. ATP:lipoate adenylyltransferase (EC 2.7.7.63), encoded by 47715_._173_._peg_._2366.

succinoglycan biosynthesis
- UDP-galactose + Undecaprenylphosphate <-> UMP + alpha-D-Galactosyl-diphosphoundecaprenol in the cytosol. UDP galactose:undecaprenyl-phosphate galactose phosphotransferase (EC 2.7.8.6), encoded by 47715_._173_._peg_._1300 or 47715_._173_._peg_._2782.

Selenocompound metabolism
- H+ + Selenophosphate + L-Seryl-tRNA(Sec) <-> Phosphate + L-Selenocysteinyl-tRNA(Sec) in the cytosol. selenophosphate:L-seryl-tRNASec selenium transferase (EC 2.9.1.1), encoded by 47715_._173_._peg_._2490 or 47715_._173_._peg_._3018.

Polycyclic aromatic hydrocarbon degradation
- H2O + NAD + 1-Hydroxy-2-naphthaldehyde <-> NADH + 2 H+ + 1-Hydroxy-2-naphthoate in the cytosol. rxn03921 (EC 1.2.1.-), encoded by 47715_._173_._peg_._1493.
- H2O + NAD + o-Formylbenzoic acid <-> NADH + 2 H+ + Phthalate in the cytosol. 2-formylbenzoate:NAD+ oxidoreductase (EC 1.2.1.78), encoded by 47715_._173_._peg_._1493.

Lysine degradation
- 2-Oxo-6-aminocaproate -> H2O + H+ + delta1-Piperideine-2-carboxylate in the cytosol. 6-Amino-2-oxohexanoate cyclation, no gene assigned.
- H2O + NADP + Lysopine <-> NADPH + Pyruvate + L-Lysine + H+ in the cytosol. N2-(D-1-carboxylethyl)-L-lysine:NADP+ oxidoreductase (L-lysine-forming) (EC 1.5.1.16), encoded by 47715_._173_._peg_._125 or 47715_._173_._peg_._1282.

Flavone and flavonol biosynthesis
- S-Adenosyl-L-methionine + Apigenin <-> S-Adenosyl-homocysteine + H+ + Acacetin in the cytosol. S-Adenosyl-L-methionine:5,7,4'-trihydroxyflavone 4'-O-methyltransferase (EC 2.1.1.75), encoded by 47715_._173_._peg_._2041.

rubber biosynthesis
- Isopentenyldiphosphate + Farnesyldiphosphate -> PPi + H+ + trans,trans,cis-Geranylgeranyl diphosphate in the cytosol. Farnesyl diphosphate:Isopentenyl diphosphate farnesyl cistransferase (EC 2.5.1.-), encoded by 47715_._173_._peg_._743 or 47715_._173_._peg_._744.

Nitrogen metabolism
- H2O + NADP + Nitrite <-> NADPH + H+ + Nitrate in the cytosol. nitrite:NADP+ oxidoreductase (EC 1.7.1.2, 1.7.1.3), encoded by 47715_._173_._peg_._2292.

sophoraflavanone G biosynthesis
- DMAPP + Leachianone G <-> PPi + H+ + Sophoraflavanone G in the cytosol. dimethylallyl-diphosphate:leachianone-G 2''-dimethylallyltransferase (EC 2.5.1.71), encoded by 47715_._173_._peg_._2960.

glycerol degradation V
- Phosphoenolpyruvate + Glycerone <-> Pyruvate + Glycerone-phosphate in the cytosol. Phosphoenolpyruvate:glycerone phosphotransferase (EC 2.7.1.121), encoded by 47715_._173_._peg_._2537 or 47715_._173_._peg_._2537 or 47715_._173_._peg_._2527 or 47715_._173_._peg_._2528.

heterolactic fermentation
- NAD + 6-Phospho-D-gluconate <-> NADH + CO2 + D-Ribulose5-phosphate in the cytosol. rxn11040 (EC 1.1.1.343, 1.1.1.44), encoded by 47715_._173_._peg_._2370 or 47715_._173_._peg_._2734 or 47715_._173_._peg_._532.

ATP biosynthesis
- ADP [cytosol] + Phosphate [cytosol] + 4 H+ [extracellular] <-> H2O [cytosol] + ATP [cytosol] + 3 H+ [cytosol]. F(1)-ATPase (EC 3.6.3.14, 7.1.2.2), encoded by (47715_._173_._peg_._2313 or 47715_._173_._peg_._559) and (47715_._173_._peg_._2675 or 47715_._173_._peg_._3305) and 47715_._173_._peg_._2312 and 47715_._173_._peg_._2674 and 47715_._173_._peg_._560.

D-Alanine metabolism
- L-Alanine <-> D-Alanine in the cytosol. alanine racemase (EC 5.1.1.1), encoded by 47715_._173_._peg_._1521 or 47715_._173_._peg_._1981.
- ATP + 2 D-Alanine -> ADP + Phosphate + H+ + Ala-Ala in the cytosol. D-AlanineD-Alanine ligase (ADP-forming) (EC 6.3.2.4), no gene assigned.

Lipopolysaccharide biosynthesis
- CTP + KDO -> PPi + H+ + CMP-KDO in the cytosol. CTP:3-deoxy-D-manno-octulosonate cytidylyltransferase (EC 2.7.7.38), encoded by 47715_._173_._peg_._867.

superpathway of methylglyoxal degradation
- D-Lactate + Ubiquinone-8 -> Pyruvate + Ubiquinol-8 in the cytosol. D-lactate dehydrogenase (EC 1.1.-.-, 1.1.2.4, 1.1.5.-), encoded by 47715_._173_._peg_._2568 or 47715_._173_._peg_._3442.

aerobic respiration I (cytochrome c)
- NADH + H+ + Ubiquinone-8 -> NAD + Ubiquinol-8 in the cytosol. dihydronicotinamide adenine dinucleotide-coenzyme Q reductase (EC 1.6.5.2, 1.6.5.3, 1.6.5.9), encoded by 47715_._173_._peg_._2517.

dibenzothiophene desulfurization
- H2O + 2'-Hydroxybiphenyl-2-sulfinate <-> Sulfite + 2-Biphenylol in the cytosol. 2'-hydroxybiphenyl-2-sulfinate sulfohydrolase (EC 3.13.1.3), encoded by 47715_._173_._peg_._157 or 47715_._173_._peg_._158 or 47715_._173_._peg_._3141.

lactose degradation II
- H2O + 3-Ketolactose <-> beta-D-Glucose + 3-Keto-beta-D-galactose in the cytosol. 3-Ketolactose galactohydrolase (EC 3.2.1.23), encoded by 47715_._173_._peg_._733.

Carotenoid biosynthesis
- Violaxanthin <-> Neoxanthin in the cytosol. violaxanthin-neoxanthin isomerase (epoxide-opening) (EC 5.3.99.9), encoded by 47715_._173_._peg_._1425 or 47715_._173_._peg_._1907.
- 9'-cis-Neoxanthin <-> 9-cis-Violaxanthin in the cytosol. violaxanthin-neoxanthin isomerase (epoxide-opening) (EC 5.3.99.9), encoded by 47715_._173_._peg_._1425 or 47715_._173_._peg_._1907.

Cyanoamino acid metabolism
- (Z)-Phenylacetaldehyde oxime <-> H2O + Benzyl cyanide in the cytosol. (Z)-phenylacetaldehyde-oxime hydro-lyase (EC 4.99.1.7), encoded by 47715_._173_._peg_._1521.

ophiobolin F biosynthesis
- Isopentenyldiphosphate + Geranylgeranyl diphosphate -> PPi + H+ + pendp in the cytosol. geranylgeranyl-diphosphate:isopentenyl-diphosphate transtransferase (EC 2.5.1.81), encoded by (47715_._173_._peg_._1638 or 47715_._173_._peg_._2247) or 47715_._173_._peg_._1637.

Metabolism of xenobiotics by cytochrome P450
- NADH + H+ + Chloral hydrate <-> H2O + NAD + Trichloroethanol in the cytosol. Trichloroethanol:NAD+ oxidoreductase (EC 1.1.1.1), encoded by 47715_._173_._peg_._1766 or 47715_._173_._peg_._3144 or 47715_._173_._peg_._3217.

Glycosphingolipid biosynthesis - ganglio series
- CMP-N-acetylneuraminate + GM3 <-> CMP + H+ + GD3 in the cytosol. CMP-N-acetylneuraminate:alpha-N-acetylneuraminyl-2,3-beta-D-galactoside alpha-2,8-N-acetylneuraminyltransferase (EC 2.4.99.8), encoded by 47715_._173_._peg_._2584.
- H2O + GM1 <-> Galactose + GM2 in the cytosol. D-Galactosyl-N-acetyl-D-galactosaminyl-(N-acetylneuraminyl)-D- galactosyl-D-glucosylceramide galactohydrolase (EC 3.2.1.23), encoded by 47715_._173_._peg_._733.

Benzoate degradation
- H+ + 4-Carboxymuconolactone -> CO2 + 3-oxoadipate-enol-lactone in the cytosol. 4-Carboxymuconolactone carboxy-lyase (EC 4.1.1.44), encoded by 47715_._173_._peg_._428 or 47715_._173_._peg_._429.
- H2O + NADP + CO2 + Quinol -> NADPH + O2 + 2 H+ + 4-Hydroxybenzoate in the cytosol. 4-hydroxybenzoate,NADPH:oxygen oxidoreductase (1-hydroxylating, decarboxylating) (EC 1.14.13.64), no gene assigned.

long-chain fatty acid activation
- ATP + CoA + ocdca -> PPi + AMP + H+ + strcoa in the cytosol. acyl-coenzyme A ligase (EC 6.2.1.3), encoded by 47715_._173_._peg_._2790.
- ATP + CoA + Myristic acid -> PPi + AMP + H+ + Myristoyl-CoA in the cytosol. acyl-coenzyme A ligase (EC 6.2.1.3), encoded by 47715_._173_._peg_._2790.

vicianin bioactivation
- Mandelonitrile + Vicianose <-> H2O + (R)-Vicianin in the cytosol. rxn02604 (EC 3.2.1.119), encoded by 47715_._173_._peg_._1112 or 47715_._173_._peg_._142 or 47715_._173_._peg_._3189.

L-lysine biosynthesis V
- NADPH + H+ + N2-Acetyl-L-aminoadipyl-delta-phosphate -> NADP + Phosphate + N2-Acetyl-L-aminoadipate semialdehyde in the cytosol. rxn04658 (EC 1.2.1.-), encoded by 47715_._173_._peg_._1493.

superpathway of cytosolic glycolysis (plants), pyruvate dehydrogenase and TCA cycle
- NAD + CoA + 2-Oxoglutarate <-> NADH + CO2 + Succinyl-CoA in the cytosol. 2-Oxoglutarate dehydrogenase complex (EC 1.2.1.M9, 1.2.4.2, 1.8.1.4), encoded by 47715_._173_._peg_._1142 or 47715_._173_._peg_._2.

Drug metabolism - other enzymes
- PRPP + 5-FU <-> PPi + 5-Fluorouridine monophosphate in the cytosol. 5-fluorouridine monophosphate:diphosphate phospho-alpha-D-ribosyl-transferase (EC 2.4.2.10), encoded by 47715_._173_._peg_._1228 or 47715_._173_._peg_._1860.
- H2O + H+ + 5'-Deoxy-5-fluorocytidine <-> NH3 + Doxifluridine in the cytosol. 5'-deoxy-5-fluorocytidine aminohydrolase (EC 3.5.4.5), encoded by 47715_._173_._peg_._2650.

Styrene degradation
- H2O + Acrylamide -> NH3 + Acrylate in the cytosol. AMID5 (EC 3.5.1.4), encoded by 47715_._173_._peg_._225.

C5-Branched dibasic acid metabolism
- CO2 + 2-Oxobutyrate <-> H+ + Methyloxaloacetate in the cytosol. methyloxaloacetate carboxy-lyase (2-oxobutanoate-forming) (EC 4.1.1.3), encoded by 47715_._173_._peg_._1689.

Tyrosine metabolism
- O2 + 2 p-hydroxyphenylpyruvate <-> 2 CO2 + 2 4-Hydroxyphenylacetate in the cytosol. 4-Hydroxyphenylpyruvate:oxygen oxidoreductase (decarboxylating) (EC 1.2.3.13), encoded by 47715_._173_._peg_._1563 or 47715_._173_._peg_._2759 or 47715_._173_._peg_._2760 or 47715_._173_._peg_._2821 or 47715_._173_._peg_._531.
- NAD + 3,4-Dihydroxyphenylethyleneglycol <-> NADH + H+ + 3,4-Dihydroxymandelaldehyde in the cytosol. 3,4-Dihydroxyphenylethyleneglycol:NAD+ oxidoreductase (EC 1.1.1.1), encoded by 47715_._173_._peg_._1766 or 47715_._173_._peg_._3144 or 47715_._173_._peg_._3217.

sedoheptulose bisphosphate bypass
- ATP + Sedoheptulose7-phosphate <-> ADP + H+ + Sedoheptulose 1,7-bisphosphate in the cytosol. ATP:Sedoheptulose 7-phosphate 1-phosphotransferase (EC 2.7.1.11), encoded by 47715_._173_._peg_._468 or 47715_._173_._peg_._1993.

pentose phosphate pathway (oxidative branch) I
- NADP + D-glucose-6-phosphate <-> NADPH + H+ + 6-phospho-D-glucono-1-5-lactone in the cytosol. D-glucose-6-phosphate:NADP+ 1-oxidoreductase (EC 1.1.1.363, 1.1.1.49), encoded by 47715_._173_._peg_._3215 or 47715_._173_._peg_._3234.

2'-deoxymugineic acid phytosiderophore biosynthesis
- 3 S-Adenosyl-L-methionine <-> 4 H+ + 3 5-Methylthioadenosine + Nicotianamine in the cytosol. S-adenosyl-L-methionine:S-adenosyl-L-methionine 3-amino-3-carboxypropyltransferase (EC 2.5.1.43), encoded by 47715_._173_._peg_._504.

superpathway of pentose and pentitol degradation
- D-Arabinonate <-> H2O + 2-Dehydro-3-deoxy-D-xylonate in the cytosol. D-Arabinonate hydro-lyase (EC 4.2.1.5), encoded by 47715_._173_._peg_._2540.

poly(ribitol phosphate) wall teichoic acid biosynthesis I (B. subtilis)
- UDP-N-acetyl-D-mannosamine + Undecaprenyl diphospho N-acetyl-glucosamine -> UDP + N-Acetyl-beta-D-mannosaminyl-1,4-N-acetyl-D- glucosaminyldiphosphoundecaprenol in the cytosol. UDP-N-acetyl-D-mannosamine:N-acetyl-beta-D-glucosaminyldiphosphoundecaprenol beta-1,4-N-acetylmannosaminyltransferase (EC 2.4.1.187), no gene assigned.

superpathway of chorismate metabolism
- 1-4-Dihydroxy-2-naphthoate + Farnesylfarnesylgeraniol -> CO2 + PPi + 2-Demethylmenaquinol 8 in the cytosol. 1,4-dihydroxy-2-naphthoate octaprenyltransferase (EC 2.5.1.74), no gene assigned.
- S-Adenosyl-L-methionine + 2-Demethylmenaquinol 8 -> S-Adenosyl-homocysteine + H+ + Menaquinol 8 in the cytosol. S-adenosylmethione:2-demthylmenaquinole methyltransferase (menaquinone 8) (EC 2.1.1.163), no gene assigned.

glycine betaine biosynthesis IV (from glycine)
- S-Adenosyl-homocysteine + H+ + BET -> S-Adenosyl-L-methionine + Dimethylglycine in the cytosol. S-adenosyl-L-methionine:N,N-dimethylglycine N-methyltransferase (EC 2.1.1.-, 2.1.1.157, 2.1.1.161), no gene assigned.
- S-Adenosyl-homocysteine + H+ + Dimethylglycine -> S-Adenosyl-L-methionine + Sarcosine in the cytosol. S-adenosyl-L-methionine:sarcosine N-methyltransferase (EC 2.1.1.-, 2.1.1.156, 2.1.1.157), no gene assigned.

L-isoleucine degradation I
- NAD + CoA + 3MOP -> NADH + CO2 + 2-Methylbutyryl-CoA in the cytosol. (S)-3-methyl-2-oxopentanoate:NAD+ 2-oxidoreductase (CoA-methylbutanoylating) (EC 1.2.1.-, 1.2.1.25), no gene assigned.

enterobacterial common antigen biosynthesis
- UDP-N-acetylglucosamine + Undecaprenylphosphate -> UMP + Undecaprenyl diphospho N-acetyl-glucosamine in the cytosol. UDP-N-acetyl-D-glucosamine:undecaprenyl-phosphate N-acetyl-D-glucosamine phosphotransferase (EC 2.7.8.33), no gene assigned.

L-leucine degradation I
- NAD + CoA + 4MOP -> NADH + CO2 + Isovaleryl-CoA in the cytosol. 4-methyl-2-oxopentanoate:NAD+ oxidoreductase (CoA-mehtylpropanoylating) (EC 1.2.1.25), no gene assigned.